Polyketide sugar unit biosynthesis - Azoarcus olearius DQS-4
KEGG pathway aoa00523
Organism: Azoarcus olearius DQS-4 (Prokaryotes > Bacteria > Betaproteobacteria > Azoarcus)
The steps and any description are KEGG's general ones. This genome's genes are matched to them by orthology.
Class: Metabolism > Metabolism of terpenoids and polyketides

[dTDP-L-Rha biosynthesis, Glc-1P => dTDP-L-Rha (module M00793, complete in this genome)]
1) D-Glucose 1-phosphate => dTDP-glucose. dTTP + D-Glucose 1-phosphate <=> Diphosphate + dTDP-glucose (R02328, EC 2.7.7.24). Catalysed by glucose-1-phosphate thymidylyltransferase: dqs_2030.
2) dTDP-glucose => dTDP-4-oxo-6-deoxy-D-glucose. dTDP-glucose <=> dTDP-4-oxo-6-deoxy-D-glucose + H2O (R06513, EC 4.2.1.46). Catalysed by dTDP-glucose 4,6-dehydratase: dqs_2032.
3) dTDP-4-oxo-6-deoxy-D-glucose <=> dTDP-4-dehydro-beta-L-rhamnose (R06514, EC 5.1.3.13). Catalysed by dTDP-4-dehydrorhamnose 3,5-epimerase: dqs_2029.
4) dTDP-4-dehydro-beta-L-rhamnose => dTDP-L-rhamnose. dTDP-L-rhamnose + NADP+ <=> dTDP-4-dehydro-beta-L-rhamnose + NADPH + H+ (R02777, EC 1.1.1.133). Catalysed by dTDP-4-dehydrorhamnose reductase: dqs_2031.

[Modules complete in this genome]
  dTDP-L-Rha biosynthesis, Glc-1P => dTDP-L-Rha (M00793)
